ecoli_k12-draft (kshitijtandon/fisabio-gapseq-workshop): 3-hydroxypropanoate cycle
Organism: an organism or community that the file does not name
9 reactions and 17 genes.

1. carbonate hydro-lyase (carbon-dioxide-forming) (rxn00102_c0), EC 4.2.1.1
   H+ + H2CO3 <=> H2O + CO2  (cytosol)
   Genes: (NP_414668.1 or NP_414873.1) and NP_416779.2 and NP_416780.1 and NP_416785.1 and NP_416789.2

2. 3-oxopropanoate:NADP+ oxidoreductase (CoA-malonylating) (rxn00532_c0), EC 1.2.1.18
   NADP + CoA + 3-Oxopropanoate <=> H+ + NADPH + Malonyl-CoA  (cytosol)
   Genes: NP_415903.4

3. (R)-Methylmalonyl-CoA CoA-carbonylmutase (rxn00602_c0), EC 5.4.99.2
   L-methylmalonyl-CoA <=> Succinyl-CoA  (cytosol)
   Genes: NP_417392.1

4. 3-Hydroxypropionyl-CoA hydro-lyase (rxn02181_c0), EC 4.2.1.17
   3-Hydroxypropanoyl-CoA <=> H2O + Acrylyl-CoA  (cytosol)
   Genes: (NP_415911.1 or NP_415912.1) and (NP_416843.1 or NP_418288.1)

5. propanoyl-CoA:NADP+ 2-oxidoreductase (rxn00668_c0), EC 1.3.1.84
   NADPH + Acrylyl-CoA => NADP + Propionyl-CoA  (cytosol)
   Genes: NP_417719.1

6. Acetyl-CoA carbon-dioxide ligase (rxn05321_c0), EC 2.1.3.15
   Acetyl-CoA + carboxybiotin => Malonyl-CoA + BIOT  (cytosol)
   Genes: NP_414727.1 and NP_416819.1

7. 3-hydroxypropionate:NADP+ oxidoreductase (rxn16149_c0), EC 1.1.1.298
   H+ + NADPH + 3-Oxopropanoate => NADP + Hydracrylic acid  (cytosol)
   Genes: NP_415528.1

8. biotin-carboxyl-carrier-protein:carbon-dioxide ligase (ADP-forming) (rxn06672_c0), EC 6.3.4.14
   ATP + H2CO3 + Holo-[carboxylase] => Phosphate + H+ + ADP + Carboxybiotin-carboxyl-carrier protein  (cytosol)
   Genes: NP_417722.1

9. Acetyl-CoA:carbon-dioxide ligase (ADP-forming) (rxn06673_c0), EC 2.1.3.15
   Acetyl-CoA + Carboxybiotin-carboxyl-carrier protein => Malonyl-CoA + Holo-[carboxylase]  (cytosol)
   Genes: NP_414727.1 and NP_416819.1

Genes: NP_414668.1, NP_414873.1, NP_416779.2, NP_416780.1, NP_416785.1, NP_416789.2, NP_415903.4, NP_417392.1, NP_417719.1, NP_415911.1, NP_415912.1, NP_416843.1, NP_418288.1, NP_414727.1, NP_416819.1, NP_417722.1, NP_415528.1